Butanoate metabolism in Streptococcus agalactiae GD201008 001
Subsystem of AGORA2 Streptococcus agalactiae GD201008 001, a genome-scale metabolic model of Streptococcus agalactiae GD201008 001, version 2.01. It holds 5 reactions and 10 genes.

1. acetolactate decarboxylase, EC 4.1.1.5
   (S)-2-Acetolactate + H+ → (R)-Acetoin + CO2  (cytosol)
   Genes: A964_RS06080 or WP_000005475.1
   MetaNetX MNXR79588

2. acetoin dehydrogenase complex, EC 2.3.1.190
   (R)-Acetoin + CoA + NAD+ ⇌ Acetaldehyde + Acetyl-CoA + H+ + NADH  (cytosol)
   Genes: A964_RS04675 and A964_RS04680 and A964_RS04690 and A964_RS04685
   MetaNetX MNXR9077

3. R R butanediol dehydrogenase, EC 1.1.1.4
   R R 2 3 Butanediol + NAD+ ⇌ (R)-Acetoin + H+ + NADH  (cytosol)
   Genes: A964_RS03100
   MetaNetX MNXR79587

4. acetoacetyl-CoA reductase reversible
   Acetoacetyl-CoA + H+ + NADPH → (S)-3-hydroxybutanoyl-CoA(4-) + NADP+  (cytosol)
   Genes: (WP_000153116.1 or A964_RS08120) or (A964_RS08120 or WP_000153116.1)

5. succinate-semialdehyde dehydrogenase (NAD), reversible, EC 1.2.1.16, 1.2.1.24
   H2O + NAD+ + Succinic semialdehyde ⇌ 2 H+ + NADH + Succinate  (cytosol)
   Genes: A964_RS05735
   MetaNetX MNXR4909